Exchange and demand reactions in Zea mays
Subsystem of all_models_refined (auz107/DS_Lab), a genome-scale metabolic model of Zea mays. It holds 18 reactions.

Boundary reactions, cytosol, both ways: Biomass; H2O; Oxygen.
Boundary reactions, cytosol, enters the system: Orthophosphate; CO2; NH3; Sulfate; Potassium; Nitrate; Hydrogen sulfide; Cl-; hv_input.
Boundary reactions, cytosol, leaves the system: alpha-D-Glucose; beta-D-Fructose; hv_output; Sucrose; Maltose; product.